A KEGG organism pathway
Organism: Acinetobacter baumannii AC29 (Prokaryotes > Bacteria > other Gammaproteobacteria > Acinetobacter)
Derived from the reference map by orthology, which does not show that the pathway is active here.

[Reaction sequence 1 (genes listed for only part of it)]
1) Chorismate <=> 4-Hydroxybenzoate. 4-Hydroxybenzoate + Pyruvate <=> Chorismate (R01302, EC 4.1.3.40). Catalysed by chorismate lyase: BL01_08785.
2) 4-Hydroxybenzoate + all-trans-Polyprenyl diphosphate => 4-Hydroxy-3-polyprenylbenzoate. all-trans-Polyprenyl diphosphate + 4-Hydroxybenzoate <=> 4-Hydroxy-3-polyprenylbenzoate + Diphosphate (R05000, EC 2.5.1.39). Catalysed by 4-hydroxybenzoate polyprenyltransferase: ubiA (BL01_08790).
3) 4-Hydroxy-3-polyprenylbenzoate => 2-Polyprenylphenol. Reaction R04985. No gene is listed for this step.
4) 2-Polyprenylphenol => 2-Polyprenyl-6-hydroxyphenol. 2-Polyprenylphenol + NADPH + H+ + Oxygen <=> 2-Polyprenyl-6-hydroxyphenol + NADP+ + H2O (R08768, EC 1.14.13.240). Catalysed by 2-polyprenylphenol 6-hydroxylase: BL01_14495.
5) 2-Polyprenyl-6-hydroxyphenol => 2-Polyprenyl-6-methoxyphenol. 2-Polyprenyl-6-hydroxyphenol + S-Adenosyl-L-methionine <=> 2-Polyprenyl-6-methoxyphenol + S-Adenosyl-L-homocysteine (R08769, EC 2.1.1.222). Catalysed by 2-polyprenyl-6-hydroxyphenyl methylase / 3-demethylubiquinone-9 3-methyltransferase: BL01_01540.
6) 2-Polyprenyl-6-methoxyphenol => 2-Methoxy-6-all-trans-polyprenyl-1,4-benzoquinol. 2-Polyprenyl-6-methoxyphenol + Oxygen <=> 2-Methoxy-6-all-trans-polyprenyl-1,4-benzoquinol + H2O (R12658, EC 1.14.13.-). Catalysed by 2-octaprenyl-6-methoxyphenol hydroxylase: BL01_14490.
7) 2-Methoxy-6-all-trans-polyprenyl-1,4-benzoquinol => 5-Methoxy-2-methyl-3-(all-trans-polyprenyl)benzene-1,4-diol. S-Adenosyl-L-methionine + 2-Methoxy-6-all-trans-polyprenyl-1,4-benzoquinol <=> S-Adenosyl-L-homocysteine + 5-Methoxy-2-methyl-3-(all-trans-polyprenyl)benzene-1,4-diol (R09737, EC 2.1.1.201). Catalysed by demethylmenaquinone methyltransferase / 2-methoxy-6-polyprenyl-1,4-benzoquinol methylase: BL01_03055.
8) 5-Methoxy-2-methyl-3-(all-trans-polyprenyl)benzene-1,4-diol => 3-Demethylubiquinol. 5-Methoxy-2-methyl-3-(all-trans-polyprenyl)benzene-1,4-diol + Reduced acceptor + Oxygen <=> 3-Demethylubiquinol + Acceptor + H2O (R12067, EC 1.14.99.60). Catalysed by 3-demethoxyubiquinol 3-hydroxylase: BL01_17260.
9) 3-Demethylubiquinol => Ubiquinol. S-Adenosyl-L-methionine + 3-Demethylubiquinol <=> S-Adenosyl-L-homocysteine + Ubiquinol (R12657, EC 2.1.1.64). Catalysed by 2-polyprenyl-6-hydroxyphenyl methylase / 3-demethylubiquinone-9 3-methyltransferase: BL01_01540.

[Further reactions]
* Chorismate <=> Isochorismate (R01717, EC 5.4.4.2). Catalysed by isochorismate synthase: BL01_04665.
* Demethylmenaquinol => Menaquinol. Demethylmenaquinol + S-Adenosyl-L-methionine <=> Menaquinol + S-Adenosyl-L-homocysteine (R09736, EC 2.1.1.163). Catalysed by demethylmenaquinone methyltransferase / 2-methoxy-6-polyprenyl-1,4-benzoquinol methylase: BL01_03055.
* Phylloquinone => Phylloquinol. Phylloquinone + NADH + H+ <=> Phylloquinol + NAD+ (R03816, EC 1.6.5.2). Catalysed by NAD(P)H dehydrogenase (quinone): BL01_05435; NAD(P)H dehydrogenase (quinone): BL01_17505, BL01_07910, BL01_05180.
* Links 2-Polyprenyl-3-methyl-6-methoxy-1,4-benzoquinone and 2-Polyprenyl-3-methyl-5-hydroxy-6-methoxy-1,4-benzoquinone. 2-Polyprenyl-3-methyl-6-methoxy-1,4-benzoquinone + Reduced acceptor + Oxygen <=> 2-Polyprenyl-3-methyl-5-hydroxy-6-methoxy-1,4-benzoquinone + Acceptor + H2O (R08775, EC 1.14.13.-). Catalysed by 3-demethoxyubiquinol 3-hydroxylase: BL01_17260.
* Menaquinone => Menaquinol. Menaquinone + H+ + NADH <=> Menaquinol + NAD+ (R02964, EC 1.6.5.2). Catalysed by NAD(P)H dehydrogenase (quinone): BL01_05435; NAD(P)H dehydrogenase (quinone): BL01_17505, BL01_07910, BL01_05180.
* 3-(4-Hydroxyphenyl)pyruvate => Homogentisate. 3-(4-Hydroxyphenyl)pyruvate + Oxygen <=> Homogentisate + CO2 (R02521, EC 1.13.11.27). Catalysed by 4-hydroxyphenylpyruvate dioxygenase: BL01_06840.
* 2-Polyprenyl-6-methoxyphenol + Oxygen <=> 2-Polyprenyl-6-methoxy-1,4-benzoquinone + H2O (R08773, EC 1.14.13.-). Catalysed by 2-octaprenyl-6-methoxyphenol hydroxylase: BL01_14490.
* 2-Polyprenyl-6-methoxy-1,4-benzoquinone + S-Adenosyl-L-methionine <=> 2-Polyprenyl-3-methyl-6-methoxy-1,4-benzoquinone + S-Adenosyl-L-homocysteine (R08774). Catalysed by demethylmenaquinone methyltransferase / 2-methoxy-6-polyprenyl-1,4-benzoquinol methylase: BL01_03055.

The pathway described above: Ubiquinone and other terpenoid-quinone biosynthesis - Acinetobacter baumannii AC29
KEGG pathway abw00130
Class: Metabolism > Metabolism of cofactors and vitamins
